sciadonate biosynthesis in an organism or community that the file does not name
Subsystem of Mergem of  translated to metanetx (mergem v1.1.0) (natJimenez/eukaryo_methods), a genome-scale metabolic model of an organism or community that the file does not name. It holds 4 reactions and 17 genes.

reaction | equation | compartment | EC | gene rule | PMID
(11Z,14Z)-3-oxoicosadienoyl-CoA synthase | malonyl-CoA + linoleoyl-CoA + H+ → (11Z,14Z)-3-oxoicosadienoyl-CoA + CO2 + CoA | cytosol | - | gp_EGW__ZERO____EIGHT____ONE____TWO____TWO______FOUR____SIX______ONE__ or gp_EGW__ZERO____SEVEN____SIX____THREE____SEVEN______FOUR____SIX______ONE__ or gp_EGV__NINE____TWO____ZERO____FIVE____THREE______FOUR____SIX______ONE__ or gp_EGW__ONE____ZERO____FOUR____ONE____ZERO______FOUR____SIX______ONE__ or gp_EGW__ZERO____FIVE____ZERO____SEVEN____THREE______FOUR____SIX______ONE__ or gp_EGV__NINE____EIGHT____TWO____FOUR____NINE______FOUR____SIX______ONE__ or gp_EGV__NINE____FIVE____ZERO____FOUR____EIGHT______FOUR____SIX______ONE__ | -
RXN-16095 | (11Z,14Z)-3-oxoicosadienoyl-CoA + NADPH + H+ → (3R,11Z,14Z)-3-hydroxyicosadienoyl-CoA + NADP+ | cytosol | - | gp_EGW__ONE____THREE____ONE____ONE____FOUR______FOUR____SIX______ONE__ or gp_EGV__NINE____FOUR____ONE____TWO____FIVE______FOUR____SIX______ONE__ | -
RXN-16096 | (3R,11Z,14Z)-3-hydroxyicosadienoyl-CoA → (2E,11Z,14Z)-icosatrienoyl-CoA + H2O | cytosol | - | gp_EGW__ZERO____TWO____ZERO____FIVE____THREE______FOUR____SIX______ONE__ or gp_EGV__NINE____FIVE____EIGHT____EIGHT____SEVEN______FOUR____SIX______ONE__ or gp_EGW__ONE____ZERO____NINE____SEVEN____FOUR______FOUR____SIX______ONE__ or gp_EGV__NINE____SIX____FOUR____ONE____ZERO______FOUR____SIX______ONE__ | -
RXN-16097 | (2E,11Z,14Z)-icosatrienoyl-CoA + NADPH + H+ → (11Z,14Z)-icosadienoyl-CoA + NADP+ | cytosol | - | gp_EGW__ZERO____SIX____EIGHT____ONE____ZERO______FOUR____SIX______ONE__ or gp_EGV__NINE____FOUR____FOUR____ONE____TWO______FOUR____SIX______ONE__ or gp_EGW__ZERO____ZERO____SIX____FIVE____EIGHT______FOUR____SIX______ONE__ or gp_EGW__ZERO____THREE____TWO____NINE____SEVEN______FOUR____SIX______ONE__ | -

Genes: gp_EGW__ZERO____EIGHT____ONE____TWO____TWO______FOUR____SIX______ONE__, gp_EGW__ZERO____SEVEN____SIX____THREE____SEVEN______FOUR____SIX______ONE__, gp_EGV__NINE____TWO____ZERO____FIVE____THREE______FOUR____SIX______ONE__, gp_EGW__ONE____ZERO____FOUR____ONE____ZERO______FOUR____SIX______ONE__, gp_EGW__ZERO____FIVE____ZERO____SEVEN____THREE______FOUR____SIX______ONE__, gp_EGV__NINE____EIGHT____TWO____FOUR____NINE______FOUR____SIX______ONE__, gp_EGV__NINE____FIVE____ZERO____FOUR____EIGHT______FOUR____SIX______ONE__, gp_EGW__ONE____THREE____ONE____ONE____FOUR______FOUR____SIX______ONE__, gp_EGV__NINE____FOUR____ONE____TWO____FIVE______FOUR____SIX______ONE__, gp_EGW__ZERO____TWO____ZERO____FIVE____THREE______FOUR____SIX______ONE__, gp_EGV__NINE____FIVE____EIGHT____EIGHT____SEVEN______FOUR____SIX______ONE__, gp_EGW__ONE____ZERO____NINE____SEVEN____FOUR______FOUR____SIX______ONE__, gp_EGV__NINE____SIX____FOUR____ONE____ZERO______FOUR____SIX______ONE__, gp_EGW__ZERO____SIX____EIGHT____ONE____ZERO______FOUR____SIX______ONE__, gp_EGV__NINE____FOUR____FOUR____ONE____TWO______FOUR____SIX______ONE__, gp_EGW__ZERO____ZERO____SIX____FIVE____EIGHT______FOUR____SIX______ONE__, gp_EGW__ZERO____THREE____TWO____NINE____SEVEN______FOUR____SIX______ONE__